Reactions with no subsystem in an organism or community that the file does not name (part 4 of 9)
Subsystem of tan_GC (nadinetoepfer/mmon-gcm), a genome-scale metabolic model of an organism or community that the file does not name. It holds 1452 reactions and 930 genes.

reaction | equation | compartment | EC | gene rule | PMID
ACETOLACTREDUCTOISOM-RXN:Ketol-acid reductoisomerase | H+ + 2-ACETO-LACTATE + NADPH -> NADP + DIOH_ISOVALERATE | p1_Day | - | SOLYC07G053280.2 or SOLYC12G010840.1 | -
DIHYDROXYISOVALDEHYDRAT-RXN:Dihydroxy-acid dehydratase | DIOH_ISOVALERATE -> H2O + 2-KETO-ISOVALERATE | p1_Day | - | SOLYC00G024150.2 or SOLYC05G053540.2 or SOLYC12G043020.1 | -
BRANCHED-CHAINAMINOTRANSFERVAL-RXN:Branched-chain amino acid aminotransferase | 2-KETOGLUTARATE + VAL <-> 2-KETO-ISOVALERATE + GLT | p1_Day | - | SOLYC01G017610.1 or SOLYC12G088220.1 or SOLYC03G043880.2 or SOLYC04G077240.2 or SOLYC05G031600.1 or SOLYC07G021630.2 or SOLYC02G091970.2 or SOLYC00G178340.1 | -
ACETYLORNTRANSAM-RXN:Acetylornithine aminotransferase | CPD-469 + GLT -> N-ALPHA-ACETYLORNITHINE + 2-KETOGLUTARATE | p1_Day | - | SOLYC08G080370.2 | -
GLUTAMATE-SYNTHASE-FERREDOXIN-RXN:Glutamate synthase (ferredoxin) | GLN + 2 H+ + 2-KETOGLUTARATE + 2 Reduced_ferredoxins -> 2 Oxidized_ferredoxins + 2 GLT | p1_Day | - | SOLYC03G063560.2 | -
GLUTAMATE-N-ACETYLTRANSFERASE-RXN:Glutamate N-acetyltransferase | N-ALPHA-ACETYLORNITHINE + GLT -> ACETYL-GLU + L-ORNITHINE | p1_Day | - | SOLYC09G010420.2 | -
ACETYLGLUTKIN-RXN:Acetylglutamate kinase | ACETYL-GLU + 0.1 H+ + 0.1 aATP + 0.9 ATP -> N-ACETYL-GLUTAMYL-P + 0.8 ADP + 0.2 aADP | p1_Day | - | SOLYC03G043950.2 or SOLYC11G005620.1 or SOLYC01G108660.2 or SOLYC02G092260.2 | -
N-ACETYLGLUTPREDUCT-RXN:N-acetyl-γ-glutamyl-phosphate reductase | N-ACETYL-GLUTAMYL-P + H+ + NADPH -> NADP + CPD-469 + Pi | p1_Day | - | SOLYC03G043950.2 or SOLYC01G108660.2 or SOLYC02G092260.2 | -
RXN-7737:NIL | GLT + H+ + H2O + DELTA1-PIPERIDEINE-2-6-DICARBOXYLATE -> LL-DIAMINOPIMELATE + 2-KETOGLUTARATE | p1_Day | - | - | -
GLUTAMATE-SYNTHASE-NADH-RXN:NIL | GLN + H+ + 2-KETOGLUTARATE + NADH -> 2 GLT + NAD | p1_Day | - | SOLYC03G083440.2 or SOLYC08G044270.2 | -
TYRAMINOTRANS-RXN:Aromatic amino acid transferase | GLT + P-HYDROXY-PHENYLPYRUVATE <-> TYR + 2-KETOGLUTARATE | p1_Day | - | SOLYC01G017610.1 or SOLYC08G079750.2 or SOLYC03G007070.2 or SOLYC12G096240.1 or SOLYC07G053710.2 or SOLYC10G007110.2 or SOLYC12G088000.1 or SOLYC05G031600.1 or SOLYC10G008200.2 | -
PSERTRANSAM-RXN:Phosphoserine aminotransferase | GLT + 3-P-HYDROXYPYRUVATE <-> 3-P-SERINE + 2-KETOGLUTARATE | p1_Day | - | SOLYC02G082830.1 or SOLYC04G050420.1 or SOLYC04G050430.1 | -
RXN0-5114:NIL | 3-P-SERINE + H2O -> SER + Pi | p1_Day | - | SOLYC06G076510.2 or SOLYC09G014440.2 or SOLYC02G078550.2 | -
RXN0-2382:NIL | INDOLE + SER -> TRP + H2O | p1_Day | - | SOLYC01G098550.2 or SOLYC10G005320.2 or SOLYC05G046350.1 or SOLYC12G096190.1 or SOLYC07G064280.2 or SOLYC10G018390.1 or SOLYC10G006400.2 or SOLYC10G018380.1 | -
GLUTAMINESYN-RXN:Glutamate--ammonia ligase | AMMONIUM + GLT + 0.1 aATP + 0.9 ATP -> GLN + 0.8 ADP + 0.2 aADP + Pi + 0.9 H+ | p1_Day | - | SOLYC10G083830.1 or SOLYC04G014510.2 or SOLYC11G011380.1 or SOLYC01G080280.2 or SOLYC12G041870.1 or SOLYC10G083850.1 or SOLYC05G051250.2 or SOLYC01G056450.1 or SOLYC10G083550.1 or SOLYC06G011330.1 | -
PREPHENATE-TRANSAMINE-RXN:glutamate-prephenate aminotransferase | PREPHENATE + GLT -> 2-KETOGLUTARATE + CPD-659 | p1_Day | - | SOLYC04G054710.2 | -
CARBOXYCYCLOHEXADIENYL-DEHYDRATASE-RXN:Carboxycyclohexadienyl dehydratase | CPD-659 + H+ -> CARBON-DIOXIDE + H2O + PHE | p1_Day | - | SOLYC11G072520.1 or SOLYC06G074530.1 or SOLYC02G080620.2 or SOLYC11G066890.1 | -
RXN-5682:NIL | CPD-659 + NADP -> NADPH + TYR + CARBON-DIOXIDE | p1_Day | - | - | -
DIAMINOPIMEPIM-RXN:Diaminopimelate epimerase | LL-DIAMINOPIMELATE -> MESO-DIAMINOPIMELATE | p1_Day | - | SOLYC09G005700.2 | -
DIAMINOPIMDECARB-RXN:Diaminopimelate decarboxylase | MESO-DIAMINOPIMELATE + H+ -> CARBON-DIOXIDE + LYS | p1_Day | - | SOLYC01G109850.2 | -
1.18.1.2-RXN:Ferredoxin--NADP(+) reductase | NADP + H+ + 2 Reduced_ferredoxins <-> NADPH + 2 Oxidized_ferredoxins | p1_Day | - | SOLYC02G062130.2 or SOLYC02G024050.2 or SOLYC01G102490.2 or SOLYC02G083810.2 | -
RXN490-3650:NIL | Photon + Plastocyanin_Reduced + Oxidized_ferredoxins -> Oxidized_Plastocyanins + Reduced_ferredoxins | p1_Day | - | - | -
RXN-7979:NIL | CPD1F-131 + 2 Reduced_ferredoxins + OXYGEN-MOLECULE + 2 H+ -> CPD1F-133 + 2 Oxidized_ferredoxins + H2O | p1_Day | - | SOLYC06G060880.2 or SOLYC02G090890.2 | -
RXN-7984:NIL | CPD1F-133 + ASCORBATE -> CPD1F-131 + L-DEHYDRO-ASCORBATE + H2O | p1_Day | - | SOLYC04G050930.2 | -
RXN-7985:NIL | ASCORBATE + CPD1F-131 -> CPD1F-130 + L-DEHYDRO-ASCORBATE + H2O | p1_Day | - | SOLYC04G050930.2 | -
RXN-7978:NIL | OXYGEN-MOLECULE + 2 H+ + CPD1F-130 + 2 Reduced_ferredoxins -> CPD1F-131 + 2 Oxidized_ferredoxins + H2O | p1_Day | - | SOLYC06G060880.2 or SOLYC02G090890.2 | -
1.8.5.1-RXN:Glutathione dehydrogenase (ascorbate) | L-DEHYDRO-ASCORBATE + 2 GLUTATHIONE -> OXIDIZED-GLUTATHIONE + ASCORBATE | p1_Day | - | SOLYC09G056180.2 or SOLYC04G064470.1 or SOLYC11G039930.1 or SOLYC06G075520.2 or SOLYC11G011250.1 or SOLYC09G007150.2 or SOLYC05G013950.1 or SOLYC05G054760.2 | -
RXN-3521:NIL | 2 ASCORBATE + HYDROGEN-PEROXIDE -> 2 H2O + 2 CPD-318 | p1_Day | - | SOLYC08G059760.2 or SOLYC06G005160.2 or SOLYC06G005150.2 or SOLYC09G007270.2 or SOLYC01G111510.2 or SOLYC04G074640.2 or SOLYC02G083620.2 or SOLYC06G060260.2 or SOLYC02G083630.2 or SOLYC11G018550.2 | -
RXN-3523:NIL | 2 CPD-318 -> L-DEHYDRO-ASCORBATE + ASCORBATE | p1_Day | - | - | -
L-ASCORBATE-PEROXIDASE-RXN:L-ascorbate peroxidase | ASCORBATE + HYDROGEN-PEROXIDE -> 2 H2O + L-DEHYDRO-ASCORBATE | p1_Day | - | SOLYC08G059760.2 or SOLYC06G005160.2 or SOLYC06G005150.2 or SOLYC09G007270.2 or SOLYC01G111510.2 or SOLYC04G074640.2 or SOLYC02G083620.2 or SOLYC06G060260.2 or SOLYC02G083630.2 or SOLYC11G018550.2 | -
MDA-FD-Ascorbate_p | Reduced_ferredoxins + CPD-318 + H+ -> Oxidized_ferredoxins + ASCORBATE | p1_Day | - | - | -
RXN-3522:NIL | H+ + NADPH + 2 CPD-318 -> NADP + 2 ASCORBATE | p1_Day | - | SOLYC10G083890.1 or SOLYC09G008420.2 or SOLYC06G075050.1 or SOLYC09G009390.2 or SOLYC06G075060.1 or SOLYC10G079270.1 or SOLYC08G081530.2 or SOLYC11G069640.1 or SOLYC02G086710.2 or SOLYC09G009830.2 or SOLYC06G075070.2 | -
GLUTATHIONE-REDUCT-NADPH-RXN:Glutathione reductase (NADPH) | OXIDIZED-GLUTATHIONE + NADPH + H+ -> NADP + 2 GLUTATHIONE | p1_Day | - | SOLYC09G065900.2 or SOLYC09G091840.2 | -
1.8.4.9-RXN:Adenylyl-sulfate reductase (glutathione) | 2 GLUTATHIONE + APS -> 0.15 aSO3 + OXIDIZED-GLUTATHIONE + 0.85 SO3 + AMP + 1.85 H+ | p1_Day | - | SOLYC03G031620.2 or SOLYC02G080640.2 or SOLYC02G032860.2 | -
SULFITE-REDUCTASE-FERREDOXIN-RXN:Sulfite reductase (ferredoxin) | 0.15 aSO3 + 0.85 SO3 + 6 Reduced_ferredoxins + 6.85 H+ -> HS + 6 Oxidized_ferredoxins + 3 H2O | p1_Day | - | SOLYC11G065620.1 | -
GLUTATHIONE-PEROXIDASE-RXN:NIL | 2 GLUTATHIONE + HYDROGEN-PEROXIDE -> H2O + OXIDIZED-GLUTATHIONE | p1_Day | - | SOLYC03G096040.2 or SOLYC08G006720.2 or SOLYC02G081340.2 or SOLYC12G056230.1 or SOLYC12G056240.1 or SOLYC08G080940.2 or SOLYC09G064850.2 or SOLYC06G073460.2 | -
Ferredoxin Plastoquinone Reductase p | 2 Reduced_ferredoxins + PLASTOQUINONE + 2 H+ -> 2 Oxidized_ferredoxins + PLASTOQUINOL_1 | p1_Day | - | - | -
Plastoquinol Oxidase p | 2 PLASTOQUINOL_1 + OXYGEN-MOLECULE -> 2 PLASTOQUINONE + 2 H2O | p1_Day | - | - | -
RXN-7679:NIL | CPD-7016 + 2 Reduced_ferredoxins + 2 H+ -> CHLOROPHYLL-A + 2 Oxidized_ferredoxins + H2O | p1_Day | - | - | -
RXN1F-66:NIL | 0.2 aPHYTYL-PYROPHOSPHATE_p + 0.8 PHYTYL-PYROPHOSPHATE + CHLOROPHYLLIDE-A <-> 0.55 PPI + CHLOROPHYLL-A + 0.45 bPPI + 0.65 H+ | p1_Day | - | SOLYC11G012850.1 or SOLYC09G014760.2 | -
INORGPYROPHOSPHAT-RXN:Inorganic pyrophosphatase | 0.45 bPPI + 0.55 PPI + H2O -> 2 Pi + 0.55 H+ | p1_Day | - | SOLYC08G083370.2 or SOLYC03G121420.2 or SOLYC00G112810.1 or SOLYC04G071880.2 or SOLYC06G068240.2 or SOLYC01G100390.2 or SOLYC09G010380.2 or SOLYC02G085050.2 or SOLYC02G069550.1 or SOLYC01G106430.2 or SOLYC06G062540.2 or SOLYC12G009840.1 or SOLYC03G117480.2 or SOLYC10G047950.1 or SOLYC06G062550.2 or SOLYC06G062560.1 or SOLYC12G055830.1 or SOLYC07G021710.2 or SOLYC07G007600.2 or SOLYC03G121430.1 or SOLYC08G013680.2 | -
Mehler Reaction p | OXYGEN-MOLECULE + Reduced_ferredoxins -> SUPER-OXIDE + Oxidized_ferredoxins | p1_Day | - | - | -
SUPEROX-DISMUT-RXN:Superoxide dismutase | 2 SUPER-OXIDE + 2 H+ -> HYDROGEN-PEROXIDE + OXYGEN-MOLECULE | p1_Day | - | SOLYC11G066390.1 or SOLYC03G062890.2 or SOLYC01G102380.2 or SOLYC08G079830.2 or SOLYC06G048410.2 or SOLYC06G049080.2 or SOLYC02G021140.2 or SOLYC03G095180.2 or SOLYC01G067740.2 or SOLYC02G082590.2 or SOLYC06G048420.1 | -
NADPHoxp_tx | 0.5 OXYGEN-MOLECULE + NADPH + H+ -> H2O + NADP | p1_Day | - | - | -
RXN-7676:Chlorophyllide-a oxygenase | CHLOROPHYLLIDE-A + OXYGEN-MOLECULE + NADPH + H+ -> CPD-7015 + NADP + H2O | p1_Day | - | SOLYC11G012850.1 or SOLYC06G060310.2 or SOLYC05G032660.2 | -
RXN-7677:Chlorophyllide-a oxygenase | OXYGEN-MOLECULE + CPD-7015 + NADPH + H+ -> CPD-7014 + 2 H2O + NADP | p1_Day | - | SOLYC11G012850.1 or SOLYC06G060310.2 or SOLYC05G032660.2 | -
RXN-7674:NIL | CPD-7014 + 0.2 aPHYTYL-PYROPHOSPHATE_p + 0.8 PHYTYL-PYROPHOSPHATE -> 0.55 PPI + 0.65 H+ + CHLOROPHYLL-B + 0.45 bPPI | p1_Day | - | SOLYC09G014760.2 or SOLYC11G012850.1 | -
RXN-7678:NIL | CHLOROPHYLL-B + NADPH + H+ -> NADP + CPD-7016 | p1_Day | - | SOLYC05G032660.2 or SOLYC07G024000.2 | -
RXN-7678:NIL | CHLOROPHYLL-B + NADH + H+ -> CPD-7016 + NAD | p1_Day | - | SOLYC05G032660.2 or SOLYC07G024000.2 | -
RXN-961:NIL | OXYGEN-MOLECULE + D-RIBULOSE-15-P2 -> CPD-67 + 2 H+ + G3P | p1_Day | - | SOLYC03G034220.2 or SOLYC12G062550.1 or SOLYC02G077860.1 or SOLYC07G021190.1 or SOLYC02G063150.2 or SOLYC12G062540.1 or SOLYC02G085950.2 or SOLYC00G203660.1 or SOLYC07G021200.1 or SOLYC07G017950.2 or SOLYC04G039840.1 or SOLYC12G062420.1 or SOLYC01G007330.2 | -
GPH-RXN:Phosphoglycolate phosphatase | CPD-67 + H2O -> Pi + GLYCOLLATE | p1_Day | - | SOLYC11G008620.1 or SOLYC04G015150.2 | -
PGLYCDEHYDROG-RXN:Phosphoglycerate dehydrogenase | NAD + G3P <-> 3-P-HYDROXYPYRUVATE + NADH + H+ | p1_Day | - | SOLYC11G020060.1 or SOLYC10G049890.1 or SOLYC03G044670.1 or SOLYC03G112070.2 or SOLYC03G123830.2 or SOLYC00G025510.1 or SOLYC02G086880.2 | -
FERREDOXIN--NITRITE-REDUCTASE-RXN:Ferredoxin--nitrite reductase | 8 H+ + 6 Reduced_ferredoxins + NITRITE -> AMMONIUM + 6 Oxidized_ferredoxins + 2 H2O | p1_Day | - | SOLYC01G108630.2 or SOLYC10G050890.1 | -
DIHYDRODIPICSYN-RXN:dihydrodipicolinate synthase | PYRUVATE + L-ASPARTATE-SEMIALDEHYDE -> 2-3-DIHYDRODIPICOLINATE + H+ + 2 H2O | p1_Day | - | SOLYC10G083110.1 or SOLYC03G044660.2 | -
DIHYDROPICRED-RXN:Dihydrodipicolinate reductase | 2-3-DIHYDRODIPICOLINATE + H+ + NADH -> DELTA1-PIPERIDEINE-2-6-DICARBOXYLATE + NAD | p1_Day | - | SOLYC03G026210.2 or SOLYC01G098380.2 | -
DIHYDROPICRED-RXN:Dihydrodipicolinate reductase | NADPH + H+ + 2-3-DIHYDRODIPICOLINATE -> NADP + DELTA1-PIPERIDEINE-2-6-DICARBOXYLATE | p1_Day | - | SOLYC03G026210.2 or SOLYC01G098380.2 | -
PYRUVATEORTHOPHOSPHATE-DIKINASE-RXN:Pyruvate,phosphate dikinase | PYRUVATE + Pi + 0.1 aATP + 0.9 ATP -> 0.55 PPI + AMP + 1.55 H+ + PHOSPHO-ENOL-PYRUVATE + 0.45 bPPI | p1_Day | - | SOLYC01G080460.2 | -
CYSTAGLY-RXN:Cystathionine γ-lyase | L-CYSTATHIONINE + H2O -> 2-OXOBUTANOATE + AMMONIUM + CYS | p1_Day | - | SOLYC10G079720.1 or SOLYC08G083110.2 or SOLYC08G008580.2 | -
2.3.1.180-RXN:Beta-ketoacyl-acyl-carrier-protein synthase III | MALONYL_ACP + H+ + ACETYL-COA -> CARBON-DIOXIDE + CO-A + Acetoacetyl_ACPs | p1_Day | - | SOLYC08G006560.2 or SOLYC03G097470.2 | -
RXN-9514:3-oxoacyl-[acyl-carrier protein] reductase | Acetoacetyl_ACPs + H+ + NADPH -> Beta 3 hydroxybutyryl ACPs + NADP | p1_Day | - | - | -
4.2.1.58-RXN:Crotonoyl-[acyl-carrier protein] hydratase | Beta 3 hydroxybutyryl ACPs <-> Crotonyl_ACPs + H2O | p1_Day | - | - | -
RXN-9657:Enoyl-[acyl-carrier protein] reductase (NADH) | NADH + Crotonyl_ACPs + H+ -> NAD + Butanoyl_ACPs | p1_Day | - | - | -
RXN-9516:3-oxoacyl-[acyl-carrier protein] synthase | MALONYL_ACP + Butanoyl_ACPs + H+ -> 3 oxo hexanoyl ACPs + ACP + CARBON-DIOXIDE | p1_Day | - | - | -
RXN-9518:3-oxoacyl-[acyl-carrier protein] reductase | 3 oxo hexanoyl ACPs + NADPH + H+ -> R 3 hydroxyhexanoyl ACPs + NADP | p1_Day | - | - | -
RXN-9520:3-hydroxydecanoyl-[acyl-carrier protein] dehydratase | R 3 hydroxyhexanoyl ACPs -> Hex 2 enoyl ACPs + H2O | p1_Day | - | - | -
RXN-9658:Enoyl-[acyl-carrier protein] reductase (NADPH, B-specific) | Hex 2 enoyl ACPs + NADH + H+ -> Hexanoyl_ACPs + NAD | p1_Day | - | - | -
RXN-9523:3-oxoacyl-[acyl-carrier protein] synthase | Hexanoyl_ACPs + MALONYL_ACP + H+ -> CARBON-DIOXIDE + 3 Oxo octanoyl ACPs + ACP | p1_Day | - | - | -
RXN-9524:3-oxoacyl-[acyl-carrier protein] reductase | 3 Oxo octanoyl ACPs + H+ + NADPH -> 3 Hydroxy octanoyl ACPs + NADP | p1_Day | - | - | -
4.2.1.59-RXN:3-hydroxyoctanoyl-[acyl-carrier protein] dehydratase | 3 Hydroxy octanoyl ACPs -> H2O + 2 Octenoyl ACPs | p1_Day | - | - | -
RXN-9659:Enoyl-[acyl-carrier protein] reductase (NADPH, B-specific) | 2 Octenoyl ACPs + NADH + H+ -> Octanoyl_ACPs + NAD | p1_Day | - | - | -
RXN-9651:3-oxoacyl-[acyl-carrier protein] synthase | Octanoyl_ACPs + H+ + MALONYL-COA -> CARBON-DIOXIDE + 3 oxo decanoyl ACPs + CO-A | p1_Day | - | - | -
RXN-9528:3-oxoacyl-[acyl-carrier protein] reductase | 3 oxo decanoyl ACPs + H+ + NADPH -> Beta hydroxydecanoyl ACPs + NADP | p1_Day | - | - | -
RXN-9655:NIL | Beta hydroxydecanoyl ACPs -> Trans D2 decenoyl ACPs + H2O | p1_Day | - | - | -
RXN-9660:Enoyl-[acyl-carrier protein] reductase (NADPH, B-specific) | Trans D2 decenoyl ACPs + NADH + H+ -> Decanoyl_ACPs + NAD | p1_Day | - | - | -
RXN-9531:3-oxoacyl-[acyl-carrier protein] synthase | Decanoyl_ACPs + MALONYL_ACP + H+ -> 3 oxo dodecanoyl ACPs + ACP + CARBON-DIOXIDE | p1_Day | - | - | -
RXN-9532:3-oxoacyl-[acyl-carrier protein] reductase | NADPH + 3 oxo dodecanoyl ACPs + H+ -> R 3 hydroxydodecanoyl ACPs + NADP | p1_Day | - | - | -
RXN-9533:3-hydroxyoctanoyl-[acyl-carrier protein] dehydratase | R 3 hydroxydodecanoyl ACPs -> Dodec 2 enoyl ACPs + H2O | p1_Day | - | - | -
RXN-9661:Enoyl-[acyl-carrier protein] reductase (NADPH, B-specific) | Dodec 2 enoyl ACPs + NADH + H+ -> Dodecanoyl_ACPs + NAD | p1_Day | - | - | -
RXN-9535:3-oxoacyl-[acyl-carrier protein] synthase | Dodecanoyl_ACPs + MALONYL_ACP + H+ -> CARBON-DIOXIDE + 3 oxo myristoyl ACPs + ACP | p1_Day | - | - | -
RXN-9652:3-oxoacyl-[acyl-carrier protein] synthase | H+ + Decanoyl_ACPs + MALONYL-COA -> CARBON-DIOXIDE + 3 oxo dodecanoyl ACPs + CO-A | p1_Day | - | - | -
RXN-9527:3-oxoacyl-[acyl-carrier protein] synthase | MALONYL_ACP + H+ + Octanoyl_ACPs -> CARBON-DIOXIDE + 3 oxo decanoyl ACPs + ACP | p1_Day | - | - | -
RXN-9650:3-oxoacyl-[acyl-carrier protein] synthase | Hexanoyl_ACPs + H+ + MALONYL-COA -> CARBON-DIOXIDE + 3 Oxo octanoyl ACPs + CO-A | p1_Day | - | - | -
RXN-9648:3-oxoacyl-[acyl-carrier protein] synthase | Butanoyl_ACPs + H+ + MALONYL-COA -> CARBON-DIOXIDE + CO-A + 3 oxo hexanoyl ACPs | p1_Day | - | - | -
RXN-9539:3-oxoacyl-[acyl-carrier protein] synthase | H+ + Myristoyl_ACPs + MALONYL_ACP -> CARBON-DIOXIDE + 3 oxo palmitoyl ACPs + ACP | p1_Day | - | - | -
PREPHENATEDEHYDROG-RXN:Prephenate dehydrogenase | NAD + PREPHENATE -> P-HYDROXY-PHENYLPYRUVATE + CARBON-DIOXIDE + NADH | p1_Day | - | SOLYC06G050630.2 or SOLYC09G011870.1 or SOLYC07G007590.1 | -
RIBULP3EPIM-RXN:ribulose phosphate 3-epimerase | RIBULOSE-5P <-> XYLULOSE-5-PHOSPHATE | p1_Day | - | SOLYC03G115820.2 or SOLYC05G007260.2 | -
PRPPSYN-RXN:NIL | 0.9 ATP + RIBOSE_5P + 0.1 aATP -> AMP + 0.9 H+ + 0.8 PRPP + 0.2 aPRPP | p1_Day | - | SOLYC10G007760.2 or SOLYC10G024410.1 or SOLYC08G077200.2 or SOLYC07G056330.2 or SOLYC06G061040.2 or SOLYC04G039620.2 or SOLYC04G039650.2 | -
TRANSALDOL-RXN:Transaldolase | D-SEDOHEPTULOSE-7-P + GAP <-> FRUCTOSE-6P + ERYTHROSE-4P | p1_Day | - | SOLYC00G006800.2 or SOLYC08G079070.2 | -
TRIOSEPISOMERIZATION-RXN:Triosephosphate isomerase | GAP <-> DIHYDROXY-ACETONE-PHOSPHATE | p1_Day | - | SOLYC06G005490.2 or SOLYC04G011510.2 or SOLYC01G111120.2 or SOLYC10G054870.1 | -
RXN0-2381:NIL | INDOLE-3-GLYCEROL-P <-> INDOLE + GAP | p1_Day | - | - | -
F16BDEPHOS-RXN:Fructose-bisphosphatase | H2O + FRUCTOSE-16-DIPHOSPHATE -> FRUCTOSE-6P + Pi | p1_Day | - | SOLYC05G052600.2 or SOLYC01G106010.2 or SOLYC10G086720.1 or SOLYC09G011810.2 or SOLYC10G086730.1 or SOLYC12G056530.1 or SOLYC04G071340.2 | -
RXN0-5184:Phosphorylase | Heteroglycans + 0.7 Pi + 0.3 aPi <-> GLC-1-P + 0.3 H+ | c1_Day | - | SOLYC09G031970.2 or SOLYC03G065340.2 or SOLYC02G077680.2 or SOLYC05G012510.2 | -
PHOSPHOGLUCMUT-RXN:|Phosphoglucomutase| | GLC-1-P <-> GLC-6-P | c1_Day | - | SOLYC08G077270.2 or SOLYC04G005030.2 or SOLYC04G045340.2 or SOLYC05G026490.2 or SOLYC03G006870.2 | -
MYO-INOSITOL-1-PHOSPHATE-SYNTHASE-RXN:myo-inositol-1-phosphate synthase | GLC-6-P -> 1-L-MYO-INOSITOL-1-P | c1_Day | - | SOLYC04G050810.1 or SOLYC05G051850.2 or SOLYC04G050820.1 or SOLYC04G050860.1 or SOLYC04G054740.2 | -
MYO-INOSITOL-1OR-4-MONOPHOSPHATASE-RXN:Myo-inositol-1(or 4)-monophosphatase | 1-L-MYO-INOSITOL-1-P + H2O + 0.3 H+ -> 0.3 aPi + MYO-INOSITOL + 0.7 Pi | c1_Day | - | SOLYC04G014800.2 or SOLYC11G012410.1 or SOLYC02G069010.2 or SOLYC01G109930.2 or SOLYC02G079270.2 or SOLYC03G044890.1 or SOLYC05G056490.2 or SOLYC01G097780.1 or SOLYC02G079250.2 | -
MYO-INOSITOL-OXYGENASE-RXN:Myo-inositol oxygenase | MYO-INOSITOL + OXYGEN-MOLECULE -> GLUCURONATE + H+ + H2O | c1_Day | - | SOLYC11G006570.1 or SOLYC06G062430.2 or SOLYC12G008650.1 or SOLYC10G005400.2 or SOLYC12G098120.1 | -
GLUCURONOKINASE-RXN:Glucuronokinase | 0.35 aATP + GLUCURONATE + 0.65 ATP -> 0.5 ADP + CPD-510 + 0.5 aADP + 0.85 H+ | c1_Day | - | SOLYC02G093440.2 | -
PHOSGLYPHOS-RXN:Phosphoglycerate kinase | 0.35 aATP + G3P + 0.65 ATP + 0.15 H+ <-> 0.5 ADP + DPG + 0.5 aADP | c1_Day | - | SOLYC09G008130.2 or SOLYC07G066610.2 or SOLYC07G066600.2 | -
GAPOXNPHOSPHN-RXN:Glyceraldehyde 3-phosphate dehydrogenase (phosphorylating) | GAP + NAD + 0.7 Pi + 0.3 aPi <-> DPG + NADH + 1.3 H+ | c1_Day | - | SOLYC05G005820.2 or SOLYC06G009630.1 or SOLYC02G020940.2 or SOLYC08G076220.2 or SOLYC01G098950.1 or SOLYC05G014470.2 or SOLYC04G082630.2 or SOLYC10G005510.2 or SOLYC03G111010.2 or SOLYC06G071920.2 or SOLYC03G111000.2 or SOLYC12G094640.1 or SOLYC04G009030.2 | -
RXN 10786 c | GDP-D-GLUCOSE + 0.7 Pi + 0.3 aPi -> GLC-1-P + 0.5 aGDP + 0.5 GDP + 0.8 H+ | c1_Day | - | - | -
2.7.7.34-RXN:Glucose-1-phosphate guanylyltransferase | 0.65 GTP + GLC-1-P + H+ + 0.35 aGTP -> GDP-D-GLUCOSE + 0.65 PPI + 0.35 aPPI | c1_Day | - | - | -
CELLULOSE-SYNTHASE-GDP-FORMING-RXN:Cellulose synthase (GDP-forming) | GDP-D-GLUCOSE -> 0.5 aGDP + CELLULOSE + 0.5 H+ + 0.5 GDP | c1_Day | - | SOLYC10G038020.1 or SOLYC02G072240.2 or SOLYC08G005280.1 or SOLYC07G005840.2 or SOLYC09G055560.1 or SOLYC08G023380.1 or SOLYC09G031570.1 or SOLYC03G097050.2 or SOLYC09G072820.2 or SOLYC11G056590.1 or SOLYC08G061100.2 or SOLYC11G050810.1 or SOLYC01G087210.2 | -
INORGPYROPHOSPHAT-RXN:Inorganic pyrophosphatase | 0.65 PPI + H2O + 0.35 aPPI -> 0.6 aPi + 1.4 Pi + 0.75 H+ | c1_Day | - | SOLYC08G083370.2 or SOLYC03G121420.2 or SOLYC00G112810.1 or SOLYC04G071880.2 or SOLYC06G068240.2 or SOLYC01G100390.2 or SOLYC09G010380.2 or SOLYC02G085050.2 or SOLYC02G069550.1 or SOLYC01G106430.2 or SOLYC06G062540.2 or SOLYC12G009840.1 or SOLYC03G117480.2 or SOLYC10G047950.1 or SOLYC06G062550.2 or SOLYC06G062560.1 or SOLYC12G055830.1 or SOLYC07G021710.2 or SOLYC07G007600.2 or SOLYC03G121430.1 or SOLYC08G013680.2 | -
GLU6PDEHYDROG-RXN:Glucose-6-phosphate 1-dehydrogenase | NADP + GLC-6-P -> D-6-P-GLUCONO-DELTA-LACTONE + H+ + NADPH | c1_Day | - | SOLYC07G045540.2 or SOLYC01G100950.2 or SOLYC02G093830.2 or SOLYC01G100960.2 or SOLYC05G015950.2 | -
6PGLUCONOLACT-RXN:NIL | D-6-P-GLUCONO-DELTA-LACTONE + H2O -> CPD-2961 + H+ | c1_Day | - | SOLYC01G010250.2 or SOLYC05G012110.2 or SOLYC06G053200.2 or SOLYC07G066270.2 or SOLYC03G082580.2 | -
6PGLUCONDEHYDROG-RXN:Phosphogluconate dehydrogenase (decarboxylating) | NADP + CPD-2961 -> RIBULOSE-5P + CARBON-DIOXIDE + NADPH | c1_Day | - | SOLYC05G010260.2 or SOLYC12G040570.1 or SOLYC01G099240.2 or SOLYC12G040580.1 or SOLYC01G081510.2 or SOLYC02G022930.2 or SOLYC12G056120.1 or SOLYC04G005160.1 | -
RIBULP3EPIM-RXN:ribulose phosphate 3-epimerase | RIBULOSE-5P <-> XYLULOSE-5-PHOSPHATE | c1_Day | - | SOLYC03G115820.2 or SOLYC05G007260.2 | -
PGLUCISOM-RXN:Glucose-6-phosphate isomerase | GLC-6-P <-> FRUCTOSE-6P | c1_Day | - | SOLYC12G014380.1 or SOLYC04G076090.2 | -
SUCROSE-PHOSPHATE-SYNTHASE-RXN:Sucrose-phosphate synthase | FRUCTOSE-6P + UDP_GLUCOSE -> SUCROSE-6P + 0.5 aUDP + 0.5 UDP + 0.5 H+ | c1_Day | - | SOLYC08G042000.2 or SOLYC07G007790.2 or SOLYC11G045110.1 or SOLYC09G092130.2 | -
SUCROSE-PHOSPHATASE-RXN:Sucrose-phosphatase | SUCROSE-6P + H2O + 0.3 H+ -> 0.3 aPi + 0.7 Pi + SUCROSE | c1_Day | - | SOLYC01G006740.2 or SOLYC10G081660.1 | -
SUCROSE-SYNTHASE-RXN:Sucrose synthase | 0.5 UDP + 0.5 aUDP + SUCROSE + 0.5 H+ -> UDP_GLUCOSE + FRU | c1_Day | - | SOLYC02G081300.2 or SOLYC07G042550.2 or SOLYC12G040700.1 or SOLYC09G098590.2 or SOLYC12G009300.1 or SOLYC07G042520.2 or SOLYC03G098290.2 | -
FRUCTOKINASE-RXN:Fructokinase | FRU + 0.35 aATP + 0.65 ATP -> 0.5 ADP + FRUCTOSE-6P + 0.5 aADP + 0.85 H+ | c1_Day | - | SOLYC11G042850.1 or SOLYC10G017620.2 or SOLYC06G073190.2 or SOLYC03G006860.2 or SOLYC02G091490.2 or SOLYC09G011850.2 or SOLYC09G066130.2 or SOLYC12G008510.1 or SOLYC11G065220.1 or SOLYC03G121070.2 or SOLYC02G091830.2 or SOLYC06G066440.2 or SOLYC05G012100.2 or SOLYC04G081400.2 | -
6PFRUCTPHOS-RXN:NIL | 0.65 ATP + 0.35 aATP + FRUCTOSE-6P -> FRUCTOSE-16-DIPHOSPHATE + 0.85 H+ + 0.5 aADP + 0.5 ADP | c1_Day | - | SOLYC04G072580.1 or SOLYC08G066100.2 or SOLYC07G045160.2 or SOLYC03G093520.2 or SOLYC12G095880.1 or SOLYC04G014270.2 or SOLYC06G063220.2 or SOLYC04G015200.2 or SOLYC11G010450.1 | -
F16ALDOLASE-RXN:Fructose-bisphosphate aldolase | FRUCTOSE-16-DIPHOSPHATE <-> GAP + DIHYDROXY-ACETONE-PHOSPHATE | c1_Day | - | SOLYC07G065900.2 or SOLYC03G118640.2 or SOLYC08G008530.1 or SOLYC01G110360.2 or SOLYC00G017920.1 or SOLYC02G084440.2 or SOLYC10G083570.1 or SOLYC10G054390.1 or SOLYC09G009260.2 or SOLYC05G008600.2 or SOLYC10G054340.1 or SOLYC10G054380.1 or SOLYC02G062340.2 | -
TRIOSEPISOMERIZATION-RXN:Triosephosphate isomerase | GAP <-> DIHYDROXY-ACETONE-PHOSPHATE | c1_Day | - | SOLYC06G005490.2 or SOLYC04G011510.2 or SOLYC01G111120.2 or SOLYC10G054870.1 | -
GLYC3PDEHYDROGBIOSYN-RXN:Glycerol-3-phosphate dehydrogenase (NAD(P)+) | NADH + DIHYDROXY-ACETONE-PHOSPHATE + H+ -> GLYCEROL-3P + NAD | c1_Day | - | SOLYC06G048920.2 | -
1.2.1.9-RXN:Glyceraldehyde-3-phosphate dehydrogenase (NADP+) | H2O + NADP + GAP -> G3P + 2 H+ + NADPH | c1_Day | - | SOLYC07G005390.2 | -
3PGAREARR-RXN:Phosphoglycerate mutase | G3P <-> 2-PG | c1_Day | - | SOLYC01G098590.2 or SOLYC07G044840.2 or SOLYC01G098580.2 or SOLYC08G081390.2 or SOLYC02G065080.2 or SOLYC10G045430.1 or SOLYC04G072800.2 or SOLYC06G005370.2 or SOLYC04G054820.2 | -
Phloem output | 0.00041867 CYS [c1_Day] + 0.0240792 GLN [c1_Day] + 0.00689109 THR [c1_Day] + 0.0792079 FRU [c1_Day] + 0.960396 H+ [e1_Day] + 0.00221782 LYS [c1_Day] + 0.0060198 L-ASPARTATE [c1_Day] + 0.00041867 TYR [c1_Day] + 0.00041867 TRP [c1_Day] + 0.00205941 LEU [c1_Day] + 0.00570297 PHE [c1_Day] + 0.0124356 GLT [c1_Day] + 0.00150495 ASN [c1_Day] + 0.0693069 GLC [c1_Day] + 0.00041867 PRO [c1_Day] + 0.00277228 VAL [c1_Day] + 0.732673 sSUCROSE [b1_Day] + 0.00041867 MET [c1_Day] + 0.00388119 L-ALPHA-ALANINE [c1_Day] + 0.0039604 SER [c1_Day] + 0.00174257 ILE [c1_Day] + 0.000712871 GLY [c1_Day] + 0.00041867 ARG [c1_Day] + 0.00041867 HIS [c1_Day] + 0.00229703 4-AMINO-BUTYRATE [c1_Day] -> 0.960396 H+ [c1_Day] | several | - | - | -
2.4.1.111-RXN:Coniferyl-alcohol glucosyltransferase | UDP_GLUCOSE + CONIFERYL-ALCOHOL -> CPD-1777 + 0.5 aUDP + 0.5 UDP + 0.5 H+ | c1_Day | - | SOLYC02G085660.1 or SOLYC02G063000.2 or SOLYC05G012670.1 or SOLYC07G043480.1 or SOLYC02G088500.1 or SOLYC09G059170.1 or SOLYC05G053400.1 or SOLYC02G062990.1 or SOLYC05G053120.1 | -
CONIFERIN-BETA-GLUCOSIDASE-RXN:Coniferin β-glucosidase | CPD-1777 + H2O -> CONIFERYL-ALCOHOL + GLC | c1_Day | - | SOLYC07G063390.2 or SOLYC02G080300.2 or SOLYC09G075070.2 or SOLYC02G080310.2 or SOLYC02G080290.2 or SOLYC07G063370.2 | -
MALTODEG-RXN:NIL | MALTOSE <-> GLC + Heteroglycans | c1_Day | - | SOLYC04G053120.2 | -
GLUCOKIN-RXN:Glucokinase | 0.35 aATP + 0.65 ATP + GLC -> 0.5 ADP + GLC-6-P + 0.5 aADP + 0.85 H+ | c1_Day | - | SOLYC12G008510.1 or SOLYC11G065220.1 or SOLYC03G121070.2 or SOLYC02G091830.2 or SOLYC06G066440.2 or SOLYC04G081400.2 | -
UGD-RXN:NIL | 2 NAD + UDP_GLUCOSE + H2O -> 2 NADH + UDP-GLUCURONATE + 3 H+ | c1_Day | - | SOLYC02G067080.2 or SOLYC02G088680.1 or SOLYC04G064710.2 or SOLYC04G082180.2 or SOLYC04G074530.2 or SOLYC03G065350.1 or SOLYC11G071290.1 or SOLYC06G072160.2 or SOLYC03G044200.2 or SOLYC08G083280.2 or SOLYC12G094500.1 or SOLYC04G074540.2 or SOLYC03G115380.1 or SOLYC06G059740.2 or SOLYC06G069550.1 or SOLYC04G082170.2 or SOLYC02G088690.2 | -
RXN-1461:NIL | SUCROSE + H2O -> FRU + GLC | c1_Day | - | SOLYC11G020610.1 or SOLYC03G083910.2 or SOLYC09G010090.2 or SOLYC00G021660.1 or SOLYC08G045720.1 or SOLYC11G067050.1 or SOLYC10G085360.1 or SOLYC01G058020.2 or SOLYC10G085650.1 or SOLYC03G121680.1 or SOLYC10G083300.1 or SOLYC10G083290.1 or SOLYC01G111100.2 or SOLYC11G007270.1 or SOLYC01G100810.2 or SOLYC10G085640.1 or SOLYC09G010080.2 or SOLYC08G079080.2 or SOLYC06G065210.2 or SOLYC04G081440.2 or SOLYC01G058010.2 | -
IMIDPHOSDEHYD-RXN:Imidazoleglycerol-phosphate dehydratase | D-ERYTHRO-IMIDAZOLE-GLYCEROL-P -> H2O + IMIDAZOLE-ACETOL-P | p1_Day | - | SOLYC09G076020.2 | -
MALATE-DEH-RXN:Malate dehydrogenase | NAD + MAL <-> OXALACETIC_ACID + NADH + H+ | p1_Day | - | SOLYC01G106480.2 or SOLYC11G007990.1 or SOLYC03G071590.2 or SOLYC01G090710.2 or SOLYC12G014180.1 or SOLYC09G090140.2 or SOLYC09G091070.1 or SOLYC03G115990.1 or SOLYC07G062650.2 or SOLYC02G063490.2 | -
MALATE DEHYDROGENASE NADPs RXN p | OXALACETIC_ACID + NADPH + H+ -> NADP + MAL | p1_Day | - | - | -
MALIC-NADP-RXN:Malate dehydrogenase (oxaloacetate decarboxylating) (NADP+) | NADP + MAL -> PYRUVATE + CARBON-DIOXIDE + NADPH | p1_Day | - | SOLYC12G044600.2 or SOLYC12G008430.1 or SOLYC08G066290.2 or SOLYC08G066360.2 or SOLYC05G050120.2 or SOLYC03G120990.2 | -
HISTIDPHOS-RXN:Histidinol-phosphatase | L-HISTIDINOL-P + H2O -> HISTIDINOL + Pi | p1_Day | - | SOLYC01G109930.2 or SOLYC01G097780.1 | -
HISTOLDEHYD-RXN:Histidinol dehydrogenase | HISTIDINOL + NAD -> 0.65 bHISTIDINAL + NADH + 0.35 HISTIDINAL + 1.35 H+ | p1_Day | - | SOLYC02G071890.2 | -
HISTALDEHYD-RXN:Histidinol dehydrogenase | 0.35 HISTIDINAL + H2O + NAD + 0.65 bHISTIDINAL -> HIS + 1.65 H+ + NADH | p1_Day | - | SOLYC02G071890.2 | -
RXN-8001:NIL | HISTIDINOL + H2O + 2 NAD -> 3 H+ + HIS + 2 NADH | p1_Day | - | SOLYC02G071890.2 | -
HOMOSERKIN-RXN:Homoserine kinase | HOMO-SER + 0.1 aATP + 0.9 ATP -> O-PHOSPHO-L-HOMOSERINE + 0.8 ADP + 0.9 H+ + 0.2 aADP | p1_Day | - | SOLYC04G008760.1 | -
THRESYN-RXN:Threonine synthase | O-PHOSPHO-L-HOMOSERINE + H2O -> THR + Pi | p1_Day | - | SOLYC06G062840.2 or SOLYC03G121910.1 | -
THREDEHYD-RXN:Threonine dehydratase | THR -> AMMONIUM + 2-OXOBUTANOATE | p1_Day | - | SOLYC09G008670.2 or SOLYC10G083760.1 or SOLYC10G086160.1 or SOLYC10G083540.1 | -
GLUC1PADENYLTRANS-RXN:Glucose-1-phosphate adenylyltransferase | GLC-1-P + 0.45 H+ + 0.1 aATP + 0.9 ATP -> 0.55 PPI + ADP-D-GLUCOSE + 0.45 bPPI | p1_Day | - | SOLYC07G056140.2 or SOLYC08G015670.2 or SOLYC07G019440.2 or SOLYC01G079790.2 or SOLYC03G113790.2 or SOLYC12G011120.1 or SOLYC01G109790.2 | -
GLYCOGENSYN-RXN:Starch (bacterial glycogen) synthase | ADP-D-GLUCOSE -> 0.2 aADP + STARCH + 0.8 ADP + 0.8 H+ | p1_Day | - | SOLYC02G091760.1 or SOLYC03G083090.2 or SOLYC02G088000.2 or SOLYC05G025910.2 or SOLYC08G083320.2 or SOLYC02G080570.2 or SOLYC07G025180.1 or SOLYC02G071040.2 or SOLYC10G046840.1 or SOLYC02G091750.2 or SOLYC06G048800.1 or SOLYC02G091770.1 or SOLYC03G059290.1 or SOLYC11G039760.1 or SOLYC01G056650.1 or SOLYC07G042830.2 or SOLYC07G039260.1 | -
MALTODEXGLUCOSID-RXN:NIL | STARCH + H2O -> GLC | p1_Day | - | SOLYC05G009470.2 or SOLYC04G049070.2 or SOLYC05G015220.2 or SOLYC08G075530.2 or SOLYC04G007160.1 or SOLYC04G009630.2 or SOLYC05G015250.2 or SOLYC02G069670.2 or SOLYC04G007150.2 or SOLYC03G094020.2 | -
GLUCOKIN-RXN:Glucokinase | GLC + 0.1 aATP + 0.9 ATP -> 0.9 H+ + 0.8 ADP + 0.2 aADP + GLC-6-P | p1_Day | - | SOLYC12G008510.1 or SOLYC11G065220.1 or SOLYC03G121070.2 or SOLYC02G091830.2 or SOLYC06G066440.2 or SOLYC04G081400.2 | -
PHOSPHOGLUCMUT-RXN:|Phosphoglucomutase| | GLC-1-P <-> GLC-6-P | p1_Day | - | SOLYC08G077270.2 or SOLYC04G005030.2 or SOLYC04G045340.2 or SOLYC05G026490.2 or SOLYC03G006870.2 | -
GLU6PDEHYDROG-RXN:Glucose-6-phosphate 1-dehydrogenase | NADP + GLC-6-P -> D-6-P-GLUCONO-DELTA-LACTONE + H+ + NADPH | p1_Day | - | SOLYC07G045540.2 or SOLYC01G100950.2 or SOLYC02G093830.2 or SOLYC01G100960.2 or SOLYC05G015950.2 | -
6PGLUCONOLACT-RXN:NIL | D-6-P-GLUCONO-DELTA-LACTONE + H2O -> H+ + CPD-2961 | p1_Day | - | SOLYC01G010250.2 or SOLYC05G012110.2 or SOLYC06G053200.2 or SOLYC07G066270.2 or SOLYC03G082580.2 | -
6PGLUCONDEHYDROG-RXN:Phosphogluconate dehydrogenase (decarboxylating) | CPD-2961 + NADP -> RIBULOSE-5P + CARBON-DIOXIDE + NADPH | p1_Day | - | SOLYC05G010260.2 or SOLYC12G040570.1 or SOLYC01G099240.2 or SOLYC12G040580.1 or SOLYC01G081510.2 or SOLYC02G022930.2 or SOLYC12G056120.1 or SOLYC04G005160.1 | -
RXN-1827:NIL | H2O + 2 STARCH -> MALTOSE | p1_Day | - | SOLYC08G077530.2 or SOLYC07G052690.2 or SOLYC01G094580.2 or SOLYC01G067660.2 or SOLYC08G082810.2 or SOLYC08G005780.2 or SOLYC09G091030.2 or SOLYC08G007130.2 | -
RXN-2141:NIL | MALTOSE + H2O -> 2 GLC | p1_Day | - | SOLYC05G009470.2 or SOLYC04G049070.2 or SOLYC05G015220.2 or SOLYC08G075530.2 or SOLYC04G007160.1 or SOLYC04G009630.2 or SOLYC02G069670.2 or SOLYC04G007150.2 or SOLYC03G094020.2 | -
RXN-1826:starch phosphorylase | STARCH + Pi -> GLC-1-P | p1_Day | - | SOLYC09G031970.2 or SOLYC03G065340.2 or SOLYC02G077680.2 or SOLYC05G012510.2 | -
GLY3KIN-RXN:Glycerate kinase | GLYCERATE + 0.1 aATP + 0.9 ATP -> G3P + 0.2 aADP + 0.8 ADP + 0.9 H+ | p1_Day | - | SOLYC03G120430.2 | -
SULFATE-ADENYLYLTRANS-RXN:Sulfate adenylyltransferase | SULFATE + 0.45 H+ + 0.1 aATP + 0.9 ATP -> 0.55 PPI + APS + 0.45 bPPI | p1_Day | - | SOLYC04G076870.2 or SOLYC03G005250.2 or SOLYC03G005260.2 or SOLYC09G082860.2 | -
ASPARTATEKIN-RXN:Aspartate kinase | L-ASPARTATE + 0.1 H+ + 0.1 aATP + 0.9 ATP -> 0.8 ADP + 0.2 aADP + L-BETA-ASPARTYL-P | p1_Day | - | SOLYC11G040380.1 or SOLYC01G005240.2 or SOLYC11G040390.1 or SOLYC11G072010.1 or SOLYC06G064550.2 | -
ASPARTATE-SEMIALDEHYDE-DEHYDROGENASE-RXN:Aspartate-semialdehyde dehydrogenase | L-BETA-ASPARTYL-P + H+ + NADPH -> NADP + Pi + L-ASPARTATE-SEMIALDEHYDE | p1_Day | - | SOLYC01G005250.2 | -
HOMOSERDEHYDROG-RXN:Homoserine dehydrogenase | L-ASPARTATE-SEMIALDEHYDE + NADPH + H+ -> NADP + HOMO-SER | p1_Day | - | SOLYC11G040380.1 or SOLYC11G040390.1 or SOLYC03G114340.2 or SOLYC11G072010.1 or SOLYC06G064550.2 | -
HOMOSERDEHYDROG-RXN:Homoserine dehydrogenase | NADH + L-ASPARTATE-SEMIALDEHYDE + H+ -> HOMO-SER + NAD | p1_Day | - | SOLYC11G040380.1 or SOLYC11G040390.1 or SOLYC03G114340.2 or SOLYC11G072010.1 or SOLYC06G064550.2 | -
Protein Translocation c | 0.50575 aATP + 0.93925 ATP + 1.445 H2O -> 0.4335 aPi + 0.7225 ADP + 1.0115 Pi + Protein tranlocation cost + 0.7225 aADP + 0.79475 H+ | c1_Day | - | - | -
LYSINE--TRNA-LIGASE-RXN:Lysine--tRNA ligase | LYS_tRNAs + 0.65 ATP + 0.35 aATP + LYS + H+ -> Charged LYS tRNAs + 0.35 aPPI + 0.65 PPI + AMP | c1_Day | - | SOLYC06G050400.1 or SOLYC11G020030.1 or SOLYC06G073330.2 or SOLYC12G044690.1 or SOLYC10G076610.1 or SOLYC07G019620.1 or SOLYC01G005540.2 | -
ISOLEUCINE--TRNA-LIGASE-RXN:Isoleucine--tRNA ligase | ILE_tRNAs + 0.35 aATP + ILE + 0.65 ATP + H+ -> Charged ILE tRNAs + 0.35 aPPI + 0.65 PPI + AMP | c1_Day | - | SOLYC11G012140.1 or SOLYC01G080810.2 | -
Protein Processing c | 0.1071 aATP + 0.1989 ATP + 0.306 H2O -> 0.0918 aPi + 0.153 ADP + 0.2142 Pi + Protein processing cost + 0.153 aADP + 0.1683 H+ | c1_Day | - | - | -
GLYCINE--TRNA-LIGASE-RXN:Glycine--tRNA ligase | GLY_tRNAs + 0.35 aATP + GLY + 0.65 ATP + H+ -> 0.35 aPPI + Charged GLY tRNAs + 0.65 PPI + AMP | c1_Day | - | SOLYC03G118170.2 or SOLYC11G039830.1 or SOLYC01G090200.2 | -
LEUCINE--TRNA-LIGASE-RXN:Leucine--tRNA ligase | 0.35 aATP + 0.65 ATP + LEU + H+ + LEU_tRNAs -> 0.65 PPI + 0.35 aPPI + Charged LEU tRNAs + AMP | c1_Day | - | SOLYC02G080990.1 or SOLYC02G065300.1 or SOLYC02G069140.1 or SOLYC02G080980.2 or SOLYC02G081000.1 | -
ASPARAGINE--TRNA-LIGASE-RXN:Asparagine--tRNA ligase | ASN_tRNAs + 0.35 aATP + 0.65 ATP + H+ + ASN -> Charged ASN tRNAs + 0.35 aPPI + 0.65 PPI + AMP | c1_Day | - | SOLYC03G019940.2 or SOLYC10G080710.1 or SOLYC09G057950.2 | -
PROTON ATPase c | 0.35 aATP [c1_Day] + 0.65 ATP [c1_Day] + H2O [c1_Day] + 0.45 H+ [c1_Day] -> 0.3 aPi [c1_Day] + 0.5 ADP [c1_Day] + 0.7 Pi [c1_Day] + 0.5 aADP [c1_Day] + H+ [e1_Day] | several | - | - | -
ATPase_tx | 0.35 aATP + 0.65 ATP + H2O -> 0.3 aPi + 0.5 ADP + 0.7 Pi + 0.5 aADP + 0.55 H+ | c1_Day | - | - | -
ASNSYNA-RXN:Aspartate--ammonia ligase | 0.35 aATP + 0.65 ATP + AMMONIUM + L-ASPARTATE -> 0.35 aPPI + 0.65 PPI + H+ + AMP + ASN | c1_Day | - | SOLYC09G082780.2 or SOLYC04G055210.2 or SOLYC05G012200.2 or SOLYC01G079880.2 or SOLYC06G054370.1 | -
ATP-CITRATE-PRO-S--LYASE-RXN:ATP-citrate (pro-S-)-lyase | 0.35 aATP + 0.65 ATP + CIT + CO-A + 0.45 H+ -> ACETYL-COA + 0.5 ADP + 0.7 Pi + OXALACETIC_ACID + 0.5 aADP + 0.3 aPi | c1_Day | - | SOLYC04G039670.2 or SOLYC01G101040.2 or SOLYC05G005160.2 or SOLYC01G059880.2 or SOLYC12G099260.1 | -
SERINE-O-ACETTRAN-RXN:Serine O-acetyltransferase | SER + ACETYL-COA -> ACETYLSERINE + CO-A | c1_Day | - | SOLYC12G008780.1 or SOLYC02G082850.2 or SOLYC07G065340.1 or SOLYC10G006040.1 | -
ACSERLY-RXN:Cysteine synthase | ACETYLSERINE + 0.15 bHS + 0.85 HS -> ACET + CYS + 0.15 H+ | c1_Day | - | SOLYC08G014340.2 or SOLYC10G012370.2 or SOLYC01G097930.2 or SOLYC01G097940.1 or SOLYC01G097920.2 or SOLYC07G065470.2 or SOLYC01G097950.2 or SOLYC04G058120.1 or SOLYC01G094790.2 or SOLYC09G082060.2 | -